# Fatty acid metabolism - Paraburkholderia sp. SOS3
KEGG pathway para01212
Organism: Paraburkholderia sp. SOS3 (Prokaryotes > Bacteria > Betaproteobacteria > Paraburkholderia)
Genes are placed on KEGG's reference pathway by orthology. The organism may not use every step.
Only part of this genome's gene assignments is listed here.
Class: Pathway map

Fatty acid biosynthesis, elongation (module M00083, complete in this genome):
Step 1: Acetyl-[acyl-carrier protein] + Malonyl-[acyl-carrier protein] => Acetoacetyl-[acp]. Acetyl-[acyl-carrier protein] + Malonyl-[acyl-carrier protein] <=> Acetoacetyl-[acp] + CO2 + Acyl-carrier protein (R04355, EC 2.3.1.179, 2.3.1.41). Catalysed by 3-oxoacyl-[acyl-carrier-protein] synthase I: BTO02_15885, BTO02_15905; 3-oxoacyl-[acyl-carrier-protein] synthase II: BTO02_15245, BTO02_15890.
Step 2: Acetoacetyl-[acp] => (3R)-3-Hydroxybutanoyl-[acyl-carrier protein]. (3R)-3-Hydroxybutanoyl-[acyl-carrier protein] + NADP+ <=> Acetoacetyl-[acp] + NADPH + H+ (R04533, EC 1.1.1.100). Catalysed by 3-oxoacyl-[acyl-carrier protein] reductase: BTO02_00400, BTO02_02825, BTO02_04960, BTO02_06485, fabG (BTO02_07875), BTO02_14565, fabG (BTO02_15255), BTO02_15895, BTO02_24805, BTO02_24810, BTO02_26170, BTO02_27890, BTO02_28000, BTO02_31875.
Step 3: (3R)-3-Hydroxybutanoyl-[acyl-carrier protein] => But-2-enoyl-[acyl-carrier protein]. (3R)-3-Hydroxybutanoyl-[acyl-carrier protein] <=> But-2-enoyl-[acyl-carrier protein] + H2O (R04428, EC 4.2.1.59). Catalysed by 3-hydroxyacyl-[acyl-carrier-protein] dehydratase: BTO02_09845.
Step 4: But-2-enoyl-[acyl-carrier protein] => Butyryl-[acp]. Butyryl-[acp] + NAD+ <=> But-2-enoyl-[acyl-carrier protein] + NADH + H+ (R04429, EC 1.3.1.9). Catalysed by enoyl-[acyl-carrier protein] reductase I: BTO02_09455, BTO02_29805. Alternatively: Butyryl-[acp] + NADP+ <=> But-2-enoyl-[acyl-carrier protein] + NADPH + H+ (R04430, EC 1.3.1.10). Catalysed by enoyl-[acyl-carrier protein] reductase I: BTO02_09455, BTO02_29805.
Step 5: Butyryl-[acp] + Malonyl-[acyl-carrier protein] => 3-Oxohexanoyl-[acp]. Butyryl-[acp] + Malonyl-[acyl-carrier protein] <=> 3-Oxohexanoyl-[acp] + CO2 + Acyl-carrier protein (R04952, EC 2.3.1.179, 2.3.1.41). Catalysed by 3-oxoacyl-[acyl-carrier-protein] synthase I: BTO02_15885, BTO02_15905; 3-oxoacyl-[acyl-carrier-protein] synthase II: BTO02_15245, BTO02_15890.
Step 6: 3-Oxohexanoyl-[acp] => (3R)-3-Hydroxyhexanoyl-[acyl-carrier protein]. (3R)-3-Hydroxyhexanoyl-[acyl-carrier protein] + NADP+ <=> 3-Oxohexanoyl-[acp] + NADPH + H+ (R04953, EC 1.1.1.100). Catalysed by 3-oxoacyl-[acyl-carrier protein] reductase: BTO02_00400, BTO02_02825, BTO02_04960, BTO02_06485, fabG, BTO02_14565, BTO02_15895, BTO02_24805, BTO02_24810, BTO02_26170, BTO02_27890, BTO02_28000, BTO02_31875.
Step 7: (3R)-3-Hydroxyhexanoyl-[acyl-carrier protein] => trans-Hex-2-enoyl-[acp]. (3R)-3-Hydroxyhexanoyl-[acyl-carrier protein] <=> trans-Hex-2-enoyl-[acp] + H2O (R04954, EC 4.2.1.59). Catalysed by 3-hydroxyacyl-[acyl-carrier-protein] dehydratase: BTO02_09845.
Step 8: trans-Hex-2-enoyl-[acp] => Hexanoyl-[acp]. Hexanoyl-[acp] + NAD+ <=> trans-Hex-2-enoyl-[acp] + NADH + H+ (R04955, EC 1.3.1.9). Catalysed by enoyl-[acyl-carrier protein] reductase I: BTO02_09455, BTO02_29805. Alternatively: Hexanoyl-[acp] + NADP+ <=> trans-Hex-2-enoyl-[acp] + NADPH + H+ (R04956, EC 1.3.1.10). Catalysed by enoyl-[acyl-carrier protein] reductase I: BTO02_09455, BTO02_29805.
Step 9: Hexanoyl-[acp] + Malonyl-[acyl-carrier protein] => 3-Oxooctanoyl-[acp]. Hexanoyl-[acp] + Malonyl-[acyl-carrier protein] <=> 3-Oxooctanoyl-[acp] + CO2 + Acyl-carrier protein (R04957, EC 2.3.1.179, 2.3.1.41). Catalysed by 3-oxoacyl-[acyl-carrier-protein] synthase I: BTO02_15885, BTO02_15905; 3-oxoacyl-[acyl-carrier-protein] synthase II: BTO02_15245, BTO02_15890.
Step 10: 3-Oxooctanoyl-[acp] => (3R)-3-Hydroxyoctanoyl-[acyl-carrier protein]. (3R)-3-Hydroxyoctanoyl-[acyl-carrier protein] + NADP+ <=> 3-Oxooctanoyl-[acp] + NADPH + H+ (R04536, EC 1.1.1.100). Catalysed by 3-oxoacyl-[acyl-carrier protein] reductase: BTO02_00400, BTO02_02825, BTO02_04960, BTO02_06485, fabG, BTO02_14565, BTO02_15895, BTO02_24805, BTO02_24810, BTO02_26170, BTO02_27890, BTO02_28000, BTO02_31875.
Step 11: (3R)-3-Hydroxyoctanoyl-[acyl-carrier protein] => trans-Oct-2-enoyl-[acp]. (3R)-3-Hydroxyoctanoyl-[acyl-carrier protein] <=> trans-Oct-2-enoyl-[acp] + H2O (R04537, EC 4.2.1.59). Catalysed by 3-hydroxyacyl-[acyl-carrier-protein] dehydratase: BTO02_09845.
Step 12: trans-Oct-2-enoyl-[acp] => Octanoyl-[acp]. Octanoyl-[acp] + NAD+ <=> trans-Oct-2-enoyl-[acp] + NADH + H+ (R04958, EC 1.3.1.9). Catalysed by enoyl-[acyl-carrier protein] reductase I: BTO02_09455, BTO02_29805. Alternatively: Octanoyl-[acp] + NADP+ <=> trans-Oct-2-enoyl-[acp] + NADPH + H+ (R04959, EC 1.3.1.10). Catalysed by enoyl-[acyl-carrier protein] reductase I: BTO02_09455, BTO02_29805.
Step 13: Octanoyl-[acp] + Malonyl-[acyl-carrier protein] => 3-Oxodecanoyl-[acp]. Octanoyl-[acp] + Malonyl-[acyl-carrier protein] <=> 3-Oxodecanoyl-[acp] + CO2 + Acyl-carrier protein (R04960, EC 2.3.1.179, 2.3.1.41). Catalysed by 3-oxoacyl-[acyl-carrier-protein] synthase I: BTO02_15885, BTO02_15905; 3-oxoacyl-[acyl-carrier-protein] synthase II: BTO02_15245, BTO02_15890.
Step 14: 3-Oxodecanoyl-[acp] => (3R)-3-Hydroxydecanoyl-[acyl-carrier protein]. (3R)-3-Hydroxydecanoyl-[acyl-carrier protein] + NADP+ <=> 3-Oxodecanoyl-[acp] + NADPH (R04534, EC 1.1.1.100). Catalysed by 3-oxoacyl-[acyl-carrier protein] reductase: BTO02_00400, BTO02_02825, BTO02_04960, BTO02_06485, fabG, BTO02_14565, BTO02_15895, BTO02_24805, BTO02_24810, BTO02_26170, BTO02_27890, BTO02_28000, BTO02_31875.
Step 15: (3R)-3-Hydroxydecanoyl-[acyl-carrier protein] => trans-Dec-2-enoyl-[acp]. (3R)-3-Hydroxydecanoyl-[acyl-carrier protein] <=> trans-Dec-2-enoyl-[acp] + H2O (R04535, EC 4.2.1.59). Catalysed by 3-hydroxyacyl-[acyl-carrier-protein] dehydratase: BTO02_09845.
Step 16: trans-Dec-2-enoyl-[acp] => Decanoyl-[acp]. Decanoyl-[acp] + NAD+ <=> trans-Dec-2-enoyl-[acp] + NADH + H+ (R04961, EC 1.3.1.9). Catalysed by enoyl-[acyl-carrier protein] reductase I: BTO02_09455, BTO02_29805. Alternatively: Decanoyl-[acp] + NADP+ <=> trans-Dec-2-enoyl-[acp] + NADPH + H+ (R04962, EC 1.3.1.10). Catalysed by enoyl-[acyl-carrier protein] reductase I: BTO02_09455, BTO02_29805.
Step 17: Decanoyl-[acp] + Malonyl-[acyl-carrier protein] => 3-Oxododecanoyl-[acp]. Decanoyl-[acp] + Malonyl-[acyl-carrier protein] <=> 3-Oxododecanoyl-[acp] + CO2 + Acyl-carrier protein (R04963, EC 2.3.1.179, 2.3.1.41). Catalysed by 3-oxoacyl-[acyl-carrier-protein] synthase I: BTO02_15885, BTO02_15905; 3-oxoacyl-[acyl-carrier-protein] synthase II: BTO02_15245, BTO02_15890.
Step 18: 3-Oxododecanoyl-[acp] => (3R)-3-Hydroxydodecanoyl-[acyl-carrier protein]. (3R)-3-Hydroxydodecanoyl-[acyl-carrier protein] + NADP+ <=> 3-Oxododecanoyl-[acp] + NADPH + H+ (R04964, EC 1.1.1.100). Catalysed by 3-oxoacyl-[acyl-carrier protein] reductase: BTO02_00400, BTO02_02825, BTO02_04960, BTO02_06485, fabG, BTO02_14565, BTO02_15895, BTO02_24805, BTO02_24810, BTO02_26170, BTO02_27890, BTO02_28000, BTO02_31875.
Step 19: (3R)-3-Hydroxydodecanoyl-[acyl-carrier protein] => trans-Dodec-2-enoyl-[acp]. (3R)-3-Hydroxydodecanoyl-[acyl-carrier protein] <=> trans-Dodec-2-enoyl-[acp] + H2O (R04965, EC 4.2.1.59). Catalysed by 3-hydroxyacyl-[acyl-carrier-protein] dehydratase: BTO02_09845.
Step 20: trans-Dodec-2-enoyl-[acp] => Dodecanoyl-[acyl-carrier protein]. Dodecanoyl-[acyl-carrier protein] + NAD+ <=> trans-Dodec-2-enoyl-[acp] + NADH + H+ (R04724, EC 1.3.1.9). Catalysed by enoyl-[acyl-carrier protein] reductase I: BTO02_09455, BTO02_29805. Alternatively: Dodecanoyl-[acyl-carrier protein] + NADP+ <=> trans-Dodec-2-enoyl-[acp] + NADPH + H+ (R04725, EC 1.3.1.10). Catalysed by enoyl-[acyl-carrier protein] reductase I: BTO02_09455, BTO02_29805.
Step 21: Dodecanoyl-[acyl-carrier protein] + Malonyl-[acyl-carrier protein] => 3-Oxotetradecanoyl-[acp]. Dodecanoyl-[acyl-carrier protein] + Malonyl-[acyl-carrier protein] <=> 3-Oxotetradecanoyl-[acp] + CO2 + Acyl-carrier protein (R04726, EC 2.3.1.179, 2.3.1.41). Catalysed by 3-oxoacyl-[acyl-carrier-protein] synthase I: BTO02_15885, BTO02_15905; 3-oxoacyl-[acyl-carrier-protein] synthase II: BTO02_15245, BTO02_15890.
Step 22: 3-Oxotetradecanoyl-[acp] => (3R)-3-Hydroxytetradecanoyl-[acyl-carrier protein]. (3R)-3-Hydroxytetradecanoyl-[acyl-carrier protein] + NADP+ <=> 3-Oxotetradecanoyl-[acp] + NADPH + H+ (R04566, EC 1.1.1.100). Catalysed by 3-oxoacyl-[acyl-carrier protein] reductase: BTO02_00400, BTO02_02825, BTO02_04960, BTO02_06485, fabG, BTO02_14565, BTO02_15895, BTO02_24805, BTO02_24810, BTO02_26170, BTO02_27890, BTO02_28000, BTO02_31875.
Step 23: (3R)-3-Hydroxytetradecanoyl-[acyl-carrier protein] => trans-Tetradec-2-enoyl-[acp]. (3R)-3-Hydroxytetradecanoyl-[acyl-carrier protein] <=> trans-Tetradec-2-enoyl-[acp] + H2O (R04568, EC 4.2.1.59). Catalysed by 3-hydroxyacyl-[acyl-carrier-protein] dehydratase: BTO02_09845.
Step 24: trans-Tetradec-2-enoyl-[acp] => Tetradecanoyl-[acp]. Tetradecanoyl-[acp] + NAD+ <=> trans-Tetradec-2-enoyl-[acp] + NADH + H+ (R04966, EC 1.3.1.9). Catalysed by enoyl-[acyl-carrier protein] reductase I: BTO02_09455, BTO02_29805. Alternatively: Tetradecanoyl-[acp] + NADP+ <=> trans-Tetradec-2-enoyl-[acp] + NADPH + H+ (R04967, EC 1.3.1.10). Catalysed by enoyl-[acyl-carrier protein] reductase I: BTO02_09455, BTO02_29805.
Step 25: Tetradecanoyl-[acp] + Malonyl-[acyl-carrier protein] => 3-Oxohexadecanoyl-[acp]. Tetradecanoyl-[acp] + Malonyl-[acyl-carrier protein] <=> 3-Oxohexadecanoyl-[acp] + CO2 + Acyl-carrier protein (R04968, EC 2.3.1.179, 2.3.1.41). Catalysed by 3-oxoacyl-[acyl-carrier-protein] synthase I: BTO02_15885, BTO02_15905; 3-oxoacyl-[acyl-carrier-protein] synthase II: BTO02_15245, BTO02_15890.
Step 26: 3-Oxohexadecanoyl-[acp] => (3R)-3-Hydroxypalmitoyl-[acyl-carrier protein]. (3R)-3-Hydroxypalmitoyl-[acyl-carrier protein] + NADP+ <=> 3-Oxohexadecanoyl-[acp] + NADPH + H+ (R04543, EC 1.1.1.100). Catalysed by 3-oxoacyl-[acyl-carrier protein] reductase: BTO02_00400, BTO02_02825, BTO02_04960, BTO02_06485, fabG, BTO02_14565, BTO02_15895, BTO02_24805, BTO02_24810, BTO02_26170, BTO02_27890, BTO02_28000, BTO02_31875.
Step 27: (3R)-3-Hydroxypalmitoyl-[acyl-carrier protein] => trans-Hexadec-2-enoyl-[acp]. (3R)-3-Hydroxypalmitoyl-[acyl-carrier protein] <=> trans-Hexadec-2-enoyl-[acp] + H2O (R04544, EC 4.2.1.59). Catalysed by 3-hydroxyacyl-[acyl-carrier-protein] dehydratase: BTO02_09845.
Step 28: trans-Hexadec-2-enoyl-[acp] => Hexadecanoyl-[acp]. Hexadecanoyl-[acp] + NAD+ <=> trans-Hexadec-2-enoyl-[acp] + NADH + H+ (R04969, EC 1.3.1.9). Catalysed by enoyl-[acyl-carrier protein] reductase I: BTO02_09455, BTO02_29805. Alternatively: Hexadecanoyl-[acp] + NADP+ <=> trans-Hexadec-2-enoyl-[acp] + NADPH + H+ (R04970, EC 1.3.1.10). Catalysed by enoyl-[acyl-carrier protein] reductase I: BTO02_09455, BTO02_29805.

beta-Oxidation (module M00087, complete in this genome):
Step 1: Palmitoyl-CoA => trans-Hexadec-2-enoyl-CoA. Palmitoyl-CoA + FAD <=> trans-Hexadec-2-enoyl-CoA + FADH2 (R01279, EC 1.3.8.7). Catalysed by acyl-CoA dehydrogenase: BTO02_14275, BTO02_26495.
Step 2: trans-Hexadec-2-enoyl-CoA <=> (S)-3-Hydroxyhexadecanoyl-CoA. (S)-3-Hydroxyhexadecanoyl-CoA <=> trans-Hexadec-2-enoyl-CoA + H2O (R04738, EC 4.2.1.17). Catalysed by enoyl-CoA hydratase: BTO02_18420.
Step 3: (S)-3-Hydroxyhexadecanoyl-CoA <=> 3-Oxopalmitoyl-CoA. (S)-3-Hydroxyhexadecanoyl-CoA + NAD+ <=> 3-Oxopalmitoyl-CoA + NADH + H+ (R04737, EC 1.1.1.35). Catalysed by 3-hydroxyacyl-CoA dehydrogenase: BTO02_03035, BTO02_12140.
Step 4: 3-Oxopalmitoyl-CoA <=> Tetradecanoyl-CoA + Acetyl-CoA. Tetradecanoyl-CoA + Acetyl-CoA <=> CoA + 3-Oxopalmitoyl-CoA (R03991, EC 2.3.1.16). Catalysed by acetyl-CoA acyltransferase: BTO02_03040.
Step 5: Tetradecanoyl-CoA => trans-Tetradec-2-enoyl-CoA. Tetradecanoyl-CoA + FAD <=> trans-Tetradec-2-enoyl-CoA + FADH2 (R03990, EC 1.3.8.7). Catalysed by acyl-CoA dehydrogenase: BTO02_14275, BTO02_26495.
Step 6: trans-Tetradec-2-enoyl-CoA <=> (S)-3-Hydroxytetradecanoyl-CoA. (S)-3-Hydroxytetradecanoyl-CoA <=> trans-Tetradec-2-enoyl-CoA + H2O (R04740, EC 4.2.1.17). Catalysed by enoyl-CoA hydratase: BTO02_18420.
Step 7: (S)-3-Hydroxytetradecanoyl-CoA <=> 3-Oxotetradecanoyl-CoA. (S)-3-Hydroxytetradecanoyl-CoA + NAD+ <=> 3-Oxotetradecanoyl-CoA + NADH (R04739, EC 1.1.1.35). Catalysed by 3-hydroxyacyl-CoA dehydrogenase: BTO02_03035, BTO02_12140.
Step 8: 3-Oxotetradecanoyl-CoA <=> Lauroyl-CoA + Acetyl-CoA. Lauroyl-CoA + Acetyl-CoA <=> CoA + 3-Oxotetradecanoyl-CoA (R03858, EC 2.3.1.16). Catalysed by acetyl-CoA acyltransferase: BTO02_03040.
Step 9: Lauroyl-CoA => 2-trans-Dodecenoyl-CoA. Lauroyl-CoA + FAD <=> 2-trans-Dodecenoyl-CoA + FADH2 (R03857, EC 1.3.8.7). Catalysed by acyl-CoA dehydrogenase: BTO02_14275, BTO02_26495.
Step 10: 2-trans-Dodecenoyl-CoA <=> (S)-3-Hydroxydodecanoyl-CoA. (S)-3-Hydroxydodecanoyl-CoA <=> 2-trans-Dodecenoyl-CoA + H2O (R04170, EC 4.2.1.17). Catalysed by enoyl-CoA hydratase: BTO02_18420.
Step 11: (S)-3-Hydroxydodecanoyl-CoA <=> 3-Oxododecanoyl-CoA. (S)-3-Hydroxydodecanoyl-CoA + NAD+ <=> 3-Oxododecanoyl-CoA + NADH + H+ (R04741, EC 1.1.1.35). Catalysed by 3-hydroxyacyl-CoA dehydrogenase: BTO02_03035, BTO02_12140.
Step 12: 3-Oxododecanoyl-CoA <=> Decanoyl-CoA + Acetyl-CoA. Decanoyl-CoA + Acetyl-CoA <=> CoA + 3-Oxododecanoyl-CoA (R04742, EC 2.3.1.16). Catalysed by acetyl-CoA acyltransferase: BTO02_03040.
Step 13: Decanoyl-CoA => trans-Dec-2-enoyl-CoA. Decanoyl-CoA + FAD <=> trans-Dec-2-enoyl-CoA + FADH2 (R04754, EC 1.3.8.7). Catalysed by acyl-CoA dehydrogenase: BTO02_14275, BTO02_26495.
Step 14: trans-Dec-2-enoyl-CoA <=> (S)-Hydroxydecanoyl-CoA. (S)-Hydroxydecanoyl-CoA <=> trans-Dec-2-enoyl-CoA + H2O (R04744, EC 4.2.1.17). Catalysed by enoyl-CoA hydratase: BTO02_18420.
Step 15: (S)-Hydroxydecanoyl-CoA <=> 3-Oxodecanoyl-CoA. (S)-Hydroxydecanoyl-CoA + NAD+ <=> 3-Oxodecanoyl-CoA + NADH + H+ (R04743, EC 1.1.1.35). Catalysed by 3-hydroxyacyl-CoA dehydrogenase: BTO02_03035, BTO02_12140.
Step 16: 3-Oxodecanoyl-CoA <=> Octanoyl-CoA + Acetyl-CoA. Octanoyl-CoA + Acetyl-CoA <=> CoA + 3-Oxodecanoyl-CoA (R03778, EC 2.3.1.16). Catalysed by acetyl-CoA acyltransferase: BTO02_03040.
Step 17: Octanoyl-CoA => trans-Oct-2-enoyl-CoA. Octanoyl-CoA + FAD <=> trans-Oct-2-enoyl-CoA + FADH2 (R03777, EC 1.3.8.7). Catalysed by acyl-CoA dehydrogenase: BTO02_14275, BTO02_26495.
Step 18: trans-Oct-2-enoyl-CoA <=> (S)-3-Hydroxyoctanoyl-CoA. (S)-3-Hydroxyoctanoyl-CoA <=> trans-Oct-2-enoyl-CoA + H2O (R04746, EC 4.2.1.17). Catalysed by enoyl-CoA hydratase: BTO02_18420.
Step 19: (S)-3-Hydroxyoctanoyl-CoA <=> 3-Oxooctanoyl-CoA. (S)-3-Hydroxyoctanoyl-CoA + NAD+ <=> 3-Oxooctanoyl-CoA + NADH + H+ (R04745, EC 1.1.1.35). Catalysed by 3-hydroxyacyl-CoA dehydrogenase: BTO02_03035, BTO02_12140.
Step 20: 3-Oxooctanoyl-CoA <=> Hexanoyl-CoA + Acetyl-CoA. Hexanoyl-CoA + Acetyl-CoA <=> CoA + 3-Oxooctanoyl-CoA (R04747, EC 2.3.1.16). Catalysed by acetyl-CoA acyltransferase: BTO02_03040.
Step 21: Hexanoyl-CoA => trans-Hex-2-enoyl-CoA. Hexanoyl-CoA + FAD <=> trans-Hex-2-enoyl-CoA + FADH2 (R04751, EC 1.3.8.1, 1.3.8.7). Catalysed by butyryl-CoA dehydrogenase: BTO02_02000; acyl-CoA dehydrogenase: BTO02_14275, BTO02_26495.
Step 22: trans-Hex-2-enoyl-CoA <=> (S)-Hydroxyhexanoyl-CoA. (S)-Hydroxyhexanoyl-CoA <=> trans-Hex-2-enoyl-CoA + H2O (R04749, EC 4.2.1.17). Catalysed by enoyl-CoA hydratase: BTO02_18420.
Step 23: (S)-Hydroxyhexanoyl-CoA <=> 3-Oxohexanoyl-CoA. (S)-Hydroxyhexanoyl-CoA + NAD+ <=> 3-Oxohexanoyl-CoA + NADH + H+ (R04748, EC 1.1.1.35). Catalysed by 3-hydroxyacyl-CoA dehydrogenase: BTO02_03035, BTO02_12140.
Step 24: 3-Oxohexanoyl-CoA <=> Butanoyl-CoA + Acetyl-CoA. Acetyl-CoA + Butanoyl-CoA <=> CoA + 3-Oxohexanoyl-CoA (R01177, EC 2.3.1.16, 2.3.1.9). Catalysed by acetyl-CoA C-acetyltransferase: BTO02_02010, BTO02_12460, BTO02_12495, BTO02_24690; acetyl-CoA acyltransferase: BTO02_03040.
Step 25: Butanoyl-CoA <=> Crotonoyl-CoA. Butanoyl-CoA + FAD <=> FADH2 + Crotonoyl-CoA (R01175, EC 1.3.8.1, 1.3.8.7). Catalysed by butyryl-CoA dehydrogenase: BTO02_02000; acyl-CoA dehydrogenase: BTO02_14275, BTO02_26495.
Step 26: Crotonoyl-CoA <=> (S)-3-Hydroxybutanoyl-CoA. (S)-3-Hydroxybutanoyl-CoA <=> Crotonoyl-CoA + H2O (R03026, EC 4.2.1.17). Catalysed by enoyl-CoA hydratase: BTO02_18420.
Step 27: (S)-3-Hydroxybutanoyl-CoA <=> Acetoacetyl-CoA. (S)-3-Hydroxybutanoyl-CoA + NAD+ <=> Acetoacetyl-CoA + NADH + H+ (R01975, EC 1.1.1.35). Catalysed by 3-hydroxyacyl-CoA dehydrogenase: BTO02_03035, BTO02_12140.
Step 28: Acetoacetyl-CoA <=> Acetyl-CoA. 2 Acetyl-CoA <=> CoA + Acetoacetyl-CoA (R00238, EC 2.3.1.16, 2.3.1.9). Catalysed by acetyl-CoA C-acetyltransferase: BTO02_02010, BTO02_12460, BTO02_12495, BTO02_24690; acetyl-CoA acyltransferase: BTO02_03040.

Fatty acid biosynthesis, initiation (module M00082, partly present):
Step 1: Acetyl-CoA => Malonyl-CoA. ATP + Acetyl-CoA + HCO3- <=> ADP + Orthophosphate + Malonyl-CoA (R00742, EC 6.4.1.2). Catalysed by acetyl-CoA carboxylase, biotin carboxylase subunit: BTO02_18085; acetyl-CoA carboxylase carboxyl transferase subunit alpha: BTO02_09430; acetyl-CoA carboxylase carboxyl transferase subunit beta: BTO02_20475.
Step 2: Malonyl-CoA => Malonyl-[acyl-carrier protein]. Malonyl-CoA + Acyl-carrier protein <=> CoA + Malonyl-[acyl-carrier protein] (R01626, EC 2.3.1.39). Catalysed by [acyl-carrier-protein] S-malonyltransferase: BTO02_15260.
Step 3: From the substrate of step 1: Acetyl-CoA => Acetyl-[acyl-carrier protein]. Reaction R01624.
Step 4: Acetyl-[acyl-carrier protein] + Malonyl-[acyl-carrier protein] => Acetoacetyl-[acp]. Reaction R04355 (BTO02_15885, BTO02_15905, BTO02_15245, BTO02_15890), as in step 1 of module M00083.
  Alternative to steps 3-4: Acetyl-CoA + Malonyl-[acyl-carrier protein] => Acetoacetyl-[acp]. Acetyl-CoA + Malonyl-[acyl-carrier protein] <=> Acetoacetyl-[acp] + CoA + CO2 (R10707, EC 2.3.1.180). Catalysed by 3-oxoacyl-[acyl-carrier-protein] synthase III: BTO02_15265, BTO02_25430, BTO02_32575.

Further reactions:
  Hexadecanoic acid => Palmitoyl-CoA. ATP + Hexadecanoic acid + CoA <=> AMP + Palmitoyl-CoA + Diphosphate (R01280, EC 6.2.1.3). Catalysed by long-chain-fatty-acid---CoA ligase: BTO02_13220, BTO02_18380, BTO02_23375, BTO02_30340.
  Hexadecanoyl-[acp] => 3-Oxostearoyl-[acp]. Hexadecanoyl-[acp] + Malonyl-[acyl-carrier protein] <=> 3-Oxostearoyl-[acp] + Acyl-carrier protein + CO2 (R07762, EC 2.3.1.179, 2.3.1.41). Catalysed by 3-oxoacyl-[acyl-carrier-protein] synthase I: BTO02_15885, BTO02_15905; 3-oxoacyl-[acyl-carrier-protein] synthase II: BTO02_15245, BTO02_15890.
  3-Oxostearoyl-[acp] => (3R)-3-Hydroxyoctadecanoyl-[acyl-carrier protein]. 3-Oxostearoyl-[acp] + NADPH + H+ <=> (3R)-3-Hydroxyoctadecanoyl-[acyl-carrier protein] + NADP+ (R07763, EC 1.1.1.100). Catalysed by 3-oxoacyl-[acyl-carrier protein] reductase: BTO02_00400, BTO02_02825, BTO02_04960, BTO02_06485, fabG, BTO02_14565, BTO02_15895, BTO02_24805, BTO02_24810, BTO02_26170, BTO02_27890, BTO02_28000, BTO02_31875.
  (3R)-3-Hydroxyoctadecanoyl-[acyl-carrier protein] => (2E)-Octadecenoyl-[acp]. (3R)-3-Hydroxyoctadecanoyl-[acyl-carrier protein] <=> (2E)-Octadecenoyl-[acp] + H2O (R07764, EC 2.3.1.-, 4.2.1.-). Catalysed by 3-hydroxyacyl-[acyl-carrier-protein] dehydratase: BTO02_09845.
  (2E)-Octadecenoyl-[acp] => Octadecanoyl-[acyl-carrier protein]. (2E)-Octadecenoyl-[acp] + NADH + H+ <=> Octadecanoyl-[acyl-carrier protein] + NAD+ (R07765, EC 1.3.1.9). Catalysed by enoyl-[acyl-carrier protein] reductase I: BTO02_09455, BTO02_29805.
  Links Stearoyl-CoA and Oleoyl-CoA. Stearoyl-CoA + 2 Ferrocytochrome b5 + Oxygen + 2 H+ <=> Oleoyl-CoA + 2 Ferricytochrome b5 + 2 H2O (R02222, EC 1.14.19.1). Catalysed by stearoyl-CoA desaturase (Delta-9 desaturase): BTO02_04120.

Modules complete in this genome:
  beta-Oxidation, acyl-CoA synthesis (M00086)
  Fatty acid biosynthesis, elongation (M00083)
  beta-Oxidation (M00087)
